Phenylalanine, tyrosine and tryptophan biosynthesis in an organism or community that the file does not name
Subsystem of 700447 (SBRG/Pseudomonas_putida_GEMs), a genome-scale metabolic model of an organism or community that the file does not name. It holds 8 reactions and 10 genes.
The model file names no subsystems; reactions are grouped by the subsystem or pathway that their identifiers have in BiGG, VMH, KEGG or MetaCyc, so a group may be only a fragment of its pathway.

1. anthranilate synthase 2, EC 4.1.3.27
   Chorismate + Ammonium → Anthranilate + H2O + H+ + Pyruvate  (cytosol)
   Genes: PP_0417 and PP_0420

2. L Arogenate hydro lyase, EC 4.2.1.51
   L-Arogenate → CO2 + H2O + L-Phenylalanine  (cytosol)
   Genes: PP_1769
   MetaNetX MNXR96218

3. phenylalanine racemase
   L-Phenylalanine ⇌ D-phenylalanine  (cytosol)

4. quinate dehydrogenase NADP, EC 1.1.99.25
   NADP+ + Quinate ⇌ 3-Dehydroquinate + H+ + NADPH  (cytosol)
   Genes: PP_2406

5. Phosphoribosylanthranilate isomerase, EC 5.3.1.24
   N-(5-Phospho-D-ribosyl)anthranilate → 1-(2-Carboxyphenylamino)-1-deoxy-D-ribulose 5-phosphate  (cytosol)
   Genes: PP_1995 or 12633_01514

6. L-serine hydrolyase, EC 4.2.1.20
   C'-(3-Indolyl)-glycerol 3-phosphate + L-Serine → Glyceraldehyde 3-phosphate + H2O + L-Tryptophan  (cytosol)
   Genes: PP_0082 and PP_0083

7. 3-phosphoshikimate 1-carboxyvinyltransferase, EC 2.5.1.19
   Phosphoenolpyruvate + Shikimate 5-phosphate → 5-O-(1-Carboxyvinyl)-3-phosphoshikimate + Phosphate  (cytosol)
   Genes: PP_1770

8. quinate dehydrogenase pyrroloquinoline quinone, EC 1.1.99.25
   Pyrroloquinoline-quinone + Quinate → 3-Dehydroquinate + Reduced pyrroloquinoline-quinone  (cytosol)
   Genes: quiA